# Cardiolipin Biosynthesis CL(18:1(9Z)/22:6(4Z,7Z,10Z,13Z,16Z,19Z)/18:0/20:4(5Z,8Z,11Z,14Z)) (SMP0293799, PW299426)

Organism: Mus musculus
Category: Metabolite Pathway / Metabolic
Propagated by homology from PW217982

## Reactions among these elements
1. Dihydroxyacetone phosphate + NADH => Glycerol 3-phosphate + NAD; catalysed by Glycerol-3-phosphate dehydrogenase [NAD(+)], cytoplasmic (Gpd1)
2. Oleoyl-CoA + Glycerol 3-phosphate => Coenzyme A + LysoPA(18:1(9Z)/0:0); catalysed by Glycerol-3-phosphate acyltransferase (Gpam), glycerol-3-phosphate acyltransferase
3. LysoPA(18:1(9Z)/0:0) + Docosahexaenoyl-CoA => PA(18:1(9Z)/22:6(4Z,7Z,10Z,13Z,16Z,19Z)) + Coenzyme A; catalysed by 1-Acyl-sn-glycerol-3-phosphate acyltransferase epsilon (Agpat5)
4. Cytidine triphosphate + PA(18:1(9Z)/22:6(4Z,7Z,10Z,13Z,16Z,19Z)) => Pyrophosphate + CDP-DG(18:1(9Z)/22:6(4Z,7Z,10Z,13Z,16Z,19Z)); catalysed by Phosphatidate cytidylyltransferase 2 (Cds2)
5. CDP-DG(18:1(9Z)/22:6(4Z,7Z,10Z,13Z,16Z,19Z)) + Glycerol 3-phosphate => PGP(18:1(9Z)/22:6(4Z,7Z,10Z,13Z,16Z,19Z)) + Cytidine monophosphate; catalysed by CDP-diacylglycerol--glycerol-3-phosphate 3-phosphatidyltransferase, mitochondrial (Pgs1)

## Proteins
Glycerol-3-phosphate dehydrogenase [NAD(+)], cytoplasmic (Gpd1, P13707); Glycerol-3-phosphate dehydrogenase [NAD(+)], cytoplasmic (Gpd1, Q5DTS5); 1-Acyl-sn-glycerol-3-phosphate acyltransferase epsilon (Agpat5, Q9D1E8); 1-acyl-sn-glycerol-3-phosphate acyltransferase epsilon (Agpat5, Q8CGN6); Phosphatidate cytidylyltransferase 2 (Cds2, Q99L43); Phosphatidate cytidylyltransferase 2 (Cds2, Q6NSU1); CDP-diacylglycerol--glycerol-3-phosphate 3-phosphatidyltransferase, mitochondrial (Pgs1, Q8BHF7); CDP-diacylglycerol--glycerol-3-phosphate 3-phosphatidyltransferase, mitochondrial (Pgs1, Q8R4R7); Phosphatidylglycerophosphatase and protein-tyrosine phosphatase 1 (Ptpmt1, Q66GT5); Phosphatidylglycerophosphatase and protein-tyrosine phosphatase 1 (Ptpmt1, Q9D622); Glycerol-3-phosphate acyltransferase; Cardiolipin synthase

## Genes in the diagram
Gpam, Crls1

## Metabolites
CDP-DG(18:0/20:4(5Z,8Z,11Z,14Z)); CDP-DG(18:1(9Z)/22:6(4Z,7Z,10Z,13Z,16Z,19Z)); Coenzyme A; Cytidine monophosphate; Cytidine triphosphate; Dihydroxyacetone phosphate; Docosahexaenoyl-CoA; Glycerol 3-phosphate; Hydrogen Ion; LysoPA(18:1(9Z)/0:0); NAD; NADH; Oleoyl-CoA; PA(18:1(9Z)/22:6(4Z,7Z,10Z,13Z,16Z,19Z)); PG(16:0/16:0); PGP(18:1(9Z)/22:6(4Z,7Z,10Z,13Z,16Z,19Z)); Phosphate; Pyrophosphate; Water

## Summary
Cardiolipin (CL) is an important component of the inner mitochondrial membrane where it constitutes about 20% of the total lipid composition. It is essential for the optimal function of numerous enzymes that are involved in mitochondrial energy metabolism (Wikipedia). Cardiolipin biosynthesis occurs mainly in the mitochondria, but there also exists an alternative synthesis route for CDP-diacylglycerol that takes place in the endoplasmic reticulum. This second route may supplement this pathway. All membrane-localized enzymes are coloured dark green in the image. First, dihydroxyacetone phosphate (or glycerone phosphate) from glycolysis is used by the cytosolic enzyme glycerol-3-phosphate dehydrogenase [NAD(+)] to synthesize sn-glycerol 3-phosphate. Second, the mitochondrial outer membrane enzyme glycerol-3-phosphate acyltransferase esterifies an acyl-group to the sn-1 position of sn-glycerol 3-phosphate to form 1-acyl-sn-glycerol 3-phosphate (lysophosphatidic acid or LPA). Third, the enzyme 1-acyl-sn-glycerol-3-phosphate acyltransferase converts LPA into phosphatidic acid (PA or 1,2-diacyl-sn-glycerol 3-phosphate) by esterifying an acyl-group to the sn-2 position of the glycerol backbone. PA is then transferred to the inner mitochondrial membrane to continue cardiolipin synthesis. Fourth, magnesium-dependent phosphatidate cytidylyltransferase catalyzes the conversion of PA into CDP-diacylglycerol. Fifth, CDP-diacylglycerol--glycerol-3-phosphate 3-phosphatidyltransferase synthesizes phosphatidylglycerophosphate (PGP). Sixth, phosphatidylglycerophosphatase and protein-tyrosine phosphatase dephosphorylates PGP to form phosphatidylglycerol (PG). Last, cardiolipin synthase catalyzes the synthesis of cardiolipin by transferring a phosphatidyl group from a second CDP-diacylglycerol to PG. It requires a divalent metal cation cofactor.

## References
PMID 3027100, PMID 3755721, PMID 3015943, PMID 1721057, PMID 16682971, PMID 16141072